Cardiolipin Biosynthesis CL(10:0/i-18:0/20:0/i-24:0) (PW183794)

Organism: Homo sapiens
Category: Metabolic

Summary
Cardiolipin (CL) is an important component of the inner mitochondrial membrane where it constitutes about 20% of the total lipid composition. It is essential for the optimal function of numerous enzymes that are involved in mitochondrial energy metabolism (Wikipedia). Cardiolipin biosynthesis occurs mainly in the mitochondria, but there also exists an alternative synthesis route for CDP-diacylglycerol that takes place in the endoplasmic reticulum. This second route may supplement this pathway. All membrane-localized enzymes are coloured dark green in the image. First, dihydroxyacetone phosphate (or glycerone phosphate) from glycolysis is used by the cytosolic enzyme glycerol-3-phosphate dehydrogenase [NAD(+)] to synthesize sn-glycerol 3-phosphate. Second, the mitochondrial outer membrane enzyme glycerol-3-phosphate acyltransferase esterifies an acyl-group to the sn-1 position of sn-glycerol 3-phosphate to form 1-acyl-sn-glycerol 3-phosphate (lysophosphatidic acid or LPA). Third, the enzyme 1-acyl-sn-glycerol-3-phosphate acyltransferase converts LPA into phosphatidic acid (PA or 1,2-diacyl-sn-glycerol 3-phosphate) by esterifying an acyl-group to the sn-2 position of the glycerol backbone. PA is then transferred to the inner mitochondrial membrane to continue cardiolipin synthesis. Fourth, magnesium-dependent phosphatidate cytidylyltransferase catalyzes the conversion of PA into CDP-diacylglycerol. Fifth, CDP-diacylglycerol--glycerol-3-phosphate 3-phosphatidyltransferase synthesizes phosphatidylglycerophosphate (PGP). Sixth, phosphatidylglycerophosphatase and protein-tyrosine phosphatase dephosphorylates PGP to form phosphatidylglycerol (PG). Last, cardiolipin synthase catalyzes the synthesis of cardiolipin by transferring a phosphatidyl group from a second CDP-diacylglycerol to PG. It requires a divalent metal cation cofactor.

References
PMID 16678169, PMID 21173190, PMID 22409430, PMID 16460752